traumatin and (Z)-3-hexen-1-yl acetate biosynthesis in an organism or community that the file does not name
Subsystem of Prokaryote_Universal (emmamglass/reconstructor), a genome-scale metabolic model of an organism or community that the file does not name. It holds 7 reactions.
The model file names no subsystems; reactions are grouped by the subsystem or pathway that their identifiers have in BiGG, VMH, KEGG or MetaCyc, so a group may be only a fragment of its pathway.

1. Acetyl-Coa:(3Z)-Hex-3-En-1-Ol Acetyltransferase (rxn16473_c), EC 2.3.1.195
   Acetyl-CoA + 3-Hexenol <-> CoA + (3Z)-hex-3-en-1-yl acetate  (cytosol)

2. RXN-1347 (rxn19090_c)
   NAD + 3-Hexenol <-> NADH + H+ + 3-Hexenal  (cytosol)

3. RXN-1346 (rxn23668_c)
   3-Hexenal <-> Leaf aldehyde  (cytosol)

4. RXN-12299 (rxn19094_c), EC 1.1.1.-
   NADPH + H+ + Leaf aldehyde <-> NADP + (E)-2-hexen-1-ol  (cytosol)

5. RXN-12299 (rxn22760_c), EC 1.1.1.-
   NADPH + H+ + Leaf aldehyde <-> NADP + (E)-2-hexen-1-ol  (cytosol)

6. HYDROHEX-RXN (rxn19911_c)
   13(S)-HPODE -> 12-Oxo-9(Z)-dodecenoic acid + hexanal  (cytosol)

7. HYDROHEX-RXN (rxn19912_c)
   13(S)-HPODE -> 12-Oxo-9(Z)-dodecenoic acid + hexanal  (cytosol)